One subsystem of KBase model GCF_000953475.1, a genome-scale metabolic model of Methylacidiphilum fumariolicum SolV: 6 reactions and 4 genes.
The model file names no subsystems; reactions are grouped by the subsystem or pathway that their identifiers have in BiGG, VMH, KEGG or MetaCyc, so a group may be only a fragment of its pathway.

reaction | equation | compartment | EC | gene rule | PMID
ATP:propanoate adenylyltransferase | PPi + Propionyladenylate => ATP + Propionate | cytosol | 6.2.1.1, 6.2.1.17 | MFUMSOLV_RS02505 | -
Propanoate:CoA ligase (ADP-forming) | ATP + CoA + Propionate <=> ADP + Phosphate + Propionyl-CoA | cytosol | 6.2.1.13 | MFUMSOLV_RS02505 | -
propanoyl-CoA:oxaloacetate C-propanoyltransferase (thioester-hydrolysing, 1-carboxyethyl-forming) | H2O + Oxaloacetate + Propionyl-CoA => CoA + H+ + 2-Methylcitrate | cytosol | 2.3.3.5, 4.1.3.31 | MFUMSOLV_RS03265 | -
2-Hydroxybutane-1,2,3-tricarboxylate hydro-lyase | 2-Methylcitrate <=> H2O + cis-2-Methylaconitate | cytosol | 4.2.1.79 | MFUMSOLV_RS09260 | -
ATP:propanoate phosphotransferase | ATP + Propionate <=> ADP + Propionyl phosphate | cytosol | 2.7.2.1, 2.7.2.15 | MFUMSOLV_RS03130 | -
Propionyladenylate:CoA propionyltransferase | CoA + Propionyladenylate => AMP + H+ + Propionyl-CoA | cytosol | 6.2.1.1, 6.2.1.17 | MFUMSOLV_RS02505 | -

Genes: MFUMSOLV_RS03265, MFUMSOLV_RS02505, MFUMSOLV_RS09260, MFUMSOLV_RS03130

Subsystem: Propanoate metabolism